One subsystem of JB_bin_11_pep (JianfengLiu1/Biohydrogen_GEMs_iMeta), a genome-scale metabolic model of an organism or community that the file does not name: 5 reactions.
The model file names no subsystems; reactions are grouped by the subsystem or pathway that their identifiers have in BiGG, VMH, KEGG or MetaCyc, so a group may be only a fragment of its pathway.

- 4-Hydroxybenzoate + H+ + Nicotinamide adenine dinucleotide phosphate - reduced + O2 => 3,4-Dihydroxybenzoate + H2O + Nicotinamide adenine dinucleotide phosphate in the cytosol. 4 hydroxybenzoate NADPHoxygen oxidoreductase  3 hydroxylating (EC 1.14.13.2, 1.14.13.33), no gene assigned.
- 3,4-Dihydroxybenzoate + O2 => Cis,cis-Butadiene-1,2,4-tricarboxylate + 2 H+ in the cytosol. Protocatechuate 3 4 dioxygenase (EC 1.13.11.3), no gene assigned.
- Cis,cis-Butadiene-1,2,4-tricarboxylate + H+ => 4-Carboxymuconolactone in the cytosol. 3 carboxy cis cis muconate cycloisomerase (EC 5.5.1.2), no gene assigned.
- 5-Oxo-4,5-dihydrofuran-2-acetate + H2O => 3-Oxoadipate + H+ in the cytosol. 3-oxoadipate enol-lactone hydrolase (EC 3.1.1.24), no gene assigned.
- 3-Oxoadipate + Succinyl-CoA => 3-Oxoadipyl-CoA + Succinate in the cytosol. 3-oxoadipate CoA-transferase (EC 2.8.3.6), no gene assigned.

Subsystem: Aromatic Compounds Degradation, B Ketoadipate pathway